Taurine and hypotaurine metabolism in Propionibacterium propionicum (strain F0230a)
Subsystem of Path2Models BMID000000142675, a genome-scale metabolic model of Propionibacterium propionicum (strain F0230a). It holds 6 reactions and 5 genes.
The model assigns no subsystems; reactions are grouped by the KEGG pathway of their KEGG reaction, so a group may be only a fragment of its pathway. Arrows are two-way because the pipeline did not curate directions.

- H2O + L-alanine zwitterion + NAD(+) ⇌ H(+) + NADH(2-) + NH4(+) + pyruvate in the intracellular. L-Alanine:NAD+ oxidoreductase (deaminating) (EC 1.4.1.1), encoded by HMPREF9154_1545. KEGG R00396.
- H2O + NAD(+) + L-glutamate ⇌ H(+) + NADH(2-) + NH4(+) + 2-oxoglutarate in the intracellular. L-glutamate:NAD+ oxidoreductase (deaminating) (EC 1.4.1.2, 1.4.1.3, 1.4.1.4), encoded by HMPREF9154_1115. KEGG R00243.
- CoA + acetyl phosphate(2-) ⇌ acetyl-CoA(4-) + phosphate in the intracellular. acetyl-CoA:phosphate acetyltransferase (EC 2.3.1.8), encoded by HMPREF9154_0302. KEGG R00230.
- H(+) + L-cysteate(1-) ⇌ CO(2) + taurine in the intracellular. 3-Sulfo-L-alanine carboxy-lyase (taurine-forming) (EC 4.1.1.-, 4.1.1.15, 4.1.1.29), encoded by HMPREF9154_2502. KEGG R01682.
- H(+) + 3-sulfino-L-alanine ⇌ CO(2) + hypotaurine zwitterion in the intracellular. 3-Sulfino-L-alanine carboxy-lyase (EC 4.1.1.15, 4.1.1.29), encoded by HMPREF9154_2502. KEGG R02466.
- acetyl phosphate(2-) + ADP ⇌ acetate + ATP in the intracellular. ATP:acetate phosphotransferase (EC 2.7.2.1, 2.7.2.15), encoded by HMPREF9154_0301. KEGG R00315.

Genes: HMPREF9154_1545, HMPREF9154_0302, HMPREF9154_2502, HMPREF9154_0301, HMPREF9154_1115